Nitrogen cycle - Simonsiella muelleri
KEGG pathway smur01310
Organism: Simonsiella muelleri (Prokaryotes > Bacteria > Betaproteobacteria > Simonsiella)
The steps and any description are KEGG's general ones. This genome's genes are matched to them by orthology.
Class: Pathway map

Denitrification, nitrate => nitrogen (module M00529, partly present)
Step 1: Nitrate => Nitrite. Nitrite + Acceptor + H2O <=> Nitrate + Reduced acceptor (R00798, EC 1.7.99.-). Catalysed by nitrate reductase / nitrite oxidoreductase, alpha subunit: BWP33_07225; nitrate reductase / nitrite oxidoreductase, beta subunit: BWP33_07220; nitrate reductase gamma subunit: BWP33_07210.
Step 2: Nitrite => Nitric oxide. Nitric oxide + H2O + Ferricytochrome c <=> Nitrite + Ferrocytochrome c + H+ (R00783, EC 1.7.2.1). Catalysed by nitrite reductase (NO-forming): BWP33_05350. Alternatively: Nitric oxide + H2O + Oxidized azurin <=> Nitrite + Reduced azurin + H+ (R00785, EC 1.7.2.1). Catalysed by nitrite reductase (NO-forming): BWP33_05350.
Step 3: Nitric oxide => Nitrous oxide. 2 Nitric oxide + 2 Ferrocytochrome c + 2 H+ <=> Nitrous oxide + 2 Ferricytochrome c + H2O (R00294, EC 1.7.2.5). Catalysed by nitric oxide reductase subunit B: BWP33_05345.
Step 4: Nitrous oxide => Nitrogen. Nitrogen + 2 Ferricytochrome c + H2O <=> Nitrous oxide + 2 Ferrocytochrome c + 2 H+ (R02804, EC 1.7.2.4). Catalysed by nitrous-oxide reductase: BWP33_04755.

Further reactions
- Nitrate => Nitrite. Nitrate + Hydroquinone <=> Nitrite + Quinone + H2O (R09497, EC 1.7.5.1). Catalysed by nitrate reductase / nitrite oxidoreductase, alpha subunit: BWP33_07225; nitrate reductase / nitrite oxidoreductase, beta subunit: BWP33_07220; nitrate reductase gamma subunit: BWP33_07210.
